Purine catabolism in Helicobacter pylori Hp A 5
Subsystem of AGORA2 Helicobacter pylori Hp A 5, a genome-scale metabolic model of Helicobacter pylori Hp A 5, version 2.01. It holds 10 reactions and 12 genes.
Reactions are grouped by the subsystem they have in other AGORA2 strains.

reaction | equation | compartment | EC | gene rule | PMID
5HISAH: 5-Hydroxyisourate amidohydrolase | 5-Hydroxyisourate + Water ⇌ 5-Hydroxy-2-oxo-4-ureido-2,5-dihydro-1H-imidazole-5-carboxylate + proton | cytoplasm | - | WP_000406671.1 or AYS52_RS03635 or WP_000924953.1 or AYS52_RS01705 | -
PNSDOPRT: Purine nucleoside:orthophosphate ribosyltransferase | Nebularine + hydrogenphosphate ⇌ Purine + alpha-D-Ribose 1-phosphate | cytoplasm | - | WP_000922973.1 or WP_000725469.1 or WP_000187733.1 | -
PUNP3: Purine-Nucleoside Phosphorylase (Guanosine) | Guanosine + hydrogenphosphate ⇌ Guanine + alpha-D-Ribose 1-phosphate | cytoplasm | 2.4.2.1, 2.4.2.15 | AYS52_RS05580 or WP_000922973.1 or WP_000187733.1 or WP_000725469.1 or WP_000404056.1 | -
PUNP4: Purine-Nucleoside Phosphorylase (Deoxyguanosine) | Deoxyguanosine + hydrogenphosphate ⇌ 2-Deoxy-D-ribose 1-phosphate + Guanine | cytoplasm | 2.4.2.1, 2.4.2.4 | AYS52_RS05580 or WP_000725469.1 or WP_000187733.1 or WP_000922973.1 | -
PUNP2: Purine-Nucleoside Phosphorylase (Deoxyadenosine) | 2-deoxyadenosine + hydrogenphosphate ⇌ 2-Deoxy-D-ribose 1-phosphate + Adenine | cytoplasm | 2.4.2.1 | AYS52_RS05580 or WP_000187733.1 or WP_000725469.1 or WP_000922973.1 | -
PUNP6: Purine-Nucleoside Phosphorylase (Deoxyinosine) | Deoxyinosine + hydrogenphosphate ⇌ 2-Deoxy-D-ribose 1-phosphate + Hypoxanthine | cytoplasm | 2.4.2.1, 2.4.2.4 | AYS52_RS05580 or WP_000187733.1 or WP_000725469.1 or WP_000922973.1 | -
PUNP5: Purine-Nucleoside Phosphorylase (Inosine) | Inosine + hydrogenphosphate ⇌ Hypoxanthine + alpha-D-Ribose 1-phosphate | cytoplasm | 2.4.2.1, 2.4.2.15 | AYS52_RS05580 or WP_000725469.1 or WP_000187733.1 or WP_000922973.1 or WP_000404056.1 | -
UICH: 5-Ureido-4-imidazole carboxylate hydrolase | 5-Ureido-4-imidazole carboxylate + Water + 2 proton ⇌ 4-Amino-5-imidazolecarboxylic acid + Carbon dioxide + Ammonium | cytoplasm | - | AYS52_RS00625 or WP_000827202.1 | -
URDGLYAH: Ureidoglycine aminohydrolase | Water + Ureidoglycine ⇌ Ammonium + (-)-Ureidoglycolate | cytoplasm | 3.5.3.26 | AYS52_RS00625 or WP_000827202.1 | -
XPPTr: Xanthine phosphoribosyltransferase, reversible | Diphosphate + Xanthosine 5-phosphate ⇌ 5-Phospho-alpha-D-ribose 1-diphosphate + Xanthine | cytoplasm | 2.4.2.22, 2.4.2.8 | AYS52_RS04380 | -